# Citrate cycle (TCA cycle) - Paenibacillus sp. SN-8-1
KEGG pathway pasn00020
Organism: Paenibacillus sp. SN-8-1 (Prokaryotes > Bacteria > Bacilli > Caryophanales)
Projected from a reference pathway through KEGG orthologs, so not all of it need apply to this organism.
Only part of this genome's gene assignments is listed here.
Class: Metabolism > Carbohydrate metabolism

[Reactions]
  Succinyl-CoA <=> Succinate. ATP + Succinate + CoA <=> ADP + Orthophosphate + Succinyl-CoA (R00405, EC 6.2.1.5). Catalysed by succinyl-CoA synthetase alpha subunit: sucD (ACRRNK_14025); succinyl-CoA synthetase beta subunit: sucC (ACRRNK_14030).
  Fumarate <=> (S)-Malate. (S)-Malate <=> Fumarate + H2O (R01082, EC 4.2.1.2). Catalysed by fumarate hydratase, class II: fumC (ACRRNK_15095).
